Organism: Mus musculus
Category: Metabolite Pathway / Metabolic

## Summary
A triglyceride (TG, triacylglycerol, TAG, or triacylglyceride) is an ester derived from glycerol and three fatty acids. Triglycerides are the main constituents of body fat in humans and other animals, as well as vegetable fat. They are also present in the blood to enable the bidirectional transference of adipose fat and blood glucose from the liver, and are a major component of human skin oils. (Wikipedia) De novo biosynthesis of triglycerides is also known as the phosphatidic acid pathway, and it is mainly associated with the liver and adipose tissue. All membrane-localized enzymes are coloured dark green in the image. First, dihydroxyacetone phosphate (or glycerone phosphate) from glycolysis is used by the cytosolic enzyme glycerol-3-phosphate dehydrogenase [NAD(+)] to synthesize sn-glycerol 3-phosphate. Second, the mitochondrial outer membrane enzyme glycerol-3-phosphate acyltransferase esterifies an acyl-group to the sn-1 position of sn-glycerol 3-phosphate to form 1-acyl-sn-glycerol 3-phosphate (lysophosphatidic acid or LPA). The next three steps are localized to the endoplasmic reticulum membrane. The enzyme 1-acyl-sn-glycerol-3-phosphate acyltransferase converts LPA into phosphatidic acid (1,2-diacyl-sn-glycerol 3-phosphate) by esterifying an acyl-group to the sn-2 position of the glycerol backbone. Next, magnesium-dependent phosphatidate phosphatase catalyzes the conversion of phosphatidic acid into diacylglycerol. Last, the enzyme diacylglycerol O-acyltransferase synthesizes triacylglycerol from diacylglycerol and a fatty acyl-CoA.

## Proteins
Glycerol-3-phosphate dehydrogenase [NAD(+)], cytoplasmic (Gpd1, P13707); Glycerol-3-phosphate dehydrogenase [NAD(+)], cytoplasmic (Gpd1, Q5DTS5); Glycerol-3-phosphate acyltransferase; 1-acyl-sn-glycerol-3-phosphate acyltransferase

## Genes in the diagram
Gpam, Agpat1, Lpin1, Dgat1

## Metabolites
Coenzyme A; DG(18:2(9Z,12Z)/22:1(13Z)/0:0); Dihydroxyacetone phosphate; Erucoyl-CoA; Glycerol 3-phosphate; Hydrogen Ion; Linoleoyl-CoA; LysoPA(18:2(9Z,12Z)/0:0); NAD; NADH; PA(18:2(9Z,12Z)/22:1(13Z)); Phosphate; Stearidonoyl-CoA; TG(18:2(9Z,12Z)/22:1(13Z)/18:4(6Z,9Z,12Z,15Z)); Water

## Reactions among these elements
1. Dihydroxyacetone phosphate + NADH => Glycerol 3-phosphate + NAD; catalyst: Glycerol-3-phosphate dehydrogenase [NAD(+)], cytoplasmic (Gpd1)
2. Linoleoyl-CoA + Glycerol 3-phosphate => Coenzyme A + LysoPA(18:2(9Z,12Z)/0:0); catalyst: Glycerol-3-phosphate acyltransferase (Gpam), glycerol-3-phosphate acyltransferase
3. LysoPA(18:2(9Z,12Z)/0:0) + Erucoyl-CoA => Coenzyme A + PA(18:2(9Z,12Z)/22:1(13Z)); catalyst: 1-Acyl-sn-glycerol-3-phosphate acyltransferase (Agpat2)
4. PA(18:2(9Z,12Z)/22:1(13Z)) + Water => DG(18:2(9Z,12Z)/22:1(13Z)/0:0) + Phosphate; catalyst: Phosphatidate phosphatase (Lpin1)
5. DG(18:2(9Z,12Z)/22:1(13Z)/0:0) + Stearidonoyl-CoA => TG(18:2(9Z,12Z)/22:1(13Z)/18:4(6Z,9Z,12Z,15Z)) + Coenzyme A; catalyst: Diacylglycerol O-acyltransferase

## References
PMID 3027100, PMID 3755721, PMID 3015943, PMID 1721057, PMID 16682971, PMID 16141072, PMID 9299423, PMID 14656967, PMID 15367102, PMID 11792863, PMID 11138012, PMID 9789033

Pathway: De Novo Triacylglycerol Biosynthesis TG(18:2(9Z,12Z)/22:1(13Z)/18:4(6Z,9Z,12Z,15Z)) (SMP0137575)